One subsystem of Path2Models BMID000000142096, a genome-scale metabolic model of Corynebacterium pseudotuberculosis 42/02-A: 1 reaction and 1 gene.
The model assigns no subsystems; reactions are grouped by the KEGG pathway of their KEGG reaction, so a group may be only a fragment of its pathway. Arrows are two-way because the pipeline did not curate directions.

reaction | equation | compartment | EC | gene rule | PMID
delta2-isopentenyl-diphosphate:tRNA isopentenyltransferase | Dimethylallyl diphosphate + polynucleotide <=> diphosphate(3-) + tRNA containing 6-isopentenyladenosine | intracellular | 2.5.1.75, 2.5.1.8 | Cp4202_1232 | -

Subsystem: Zeatin biosynthesis